AGORA2 Yersinia kristensenii ATCC 33638: Glycerophospholipid metabolism (part 1 of 2)
Organism: Yersinia kristensenii ATCC 33638
191 reactions and 37 genes.

1. 14-methyl-hexa-decanoyl-ACP[acyl-carrier-protein] transferase, EC 2.3.1.180
   14-methyl-hexa-decanoyl-ACP + Coenzyme A <=> acyl carrier protein + fa12coa,Anteiso-C17:0 CoA Anteisoheptadecanoyl-CoA  (cytosol)
   Genes: g.2094.peg.638 or g.2094.peg.3616 or g.2094.peg.3940 or g.2094.peg.3146 or g.2094.peg.697 or g.2094.peg.342 or g.2094.peg.407 or g.2094.peg.3050 or g.2094.peg.483
   MetaNetX MNXR53361

2. 2-methylbutanoyl-CoA[acyl-carrier-protein] transferase, EC 2.3.1.180
   2-methylbutanoyl-CoA(4-) + acyl carrier protein <=> 2-methylbutanoyl-ACP,2-methylbutyryl-ACP + Coenzyme A  (cytosol)
   Genes: g.2094.peg.407 or g.2094.peg.483 or g.2094.peg.3050 or g.2094.peg.3940 or g.2094.peg.3146 or g.2094.peg.3616 or g.2094.peg.638 or g.2094.peg.342 or g.2094.peg.697
   MetaNetX MNXR53357

3. 12-methyl-tetra-decanoyl-ACP[acyl-carrier-protein] transferase, EC 2.3.1.180
   12-methyl-tetra-decanoyl-ACP + Coenzyme A <=> acyl carrier protein + fa4coa,Anteiso-C15:0 CoA Anteisopentadecanoyl-CoA  (cytosol)
   Genes: g.2094.peg.342 or g.2094.peg.697 or g.2094.peg.3616 or g.2094.peg.638 or g.2094.peg.3940 or g.2094.peg.3146 or g.2094.peg.3050 or g.2094.peg.483 or g.2094.peg.407
   MetaNetX MNXR53360

4. 2-methylpropionyl-CoA[acyl-carrier-protein] transferase, EC 2.3.1.180
   acyl carrier protein + isobutyryl-CoA(4-) <=> 2-methylpropionyl-ACP,isobutyryl-ACP + Coenzyme A  (cytosol)
   Genes: g.2094.peg.342 or g.2094.peg.697 or g.2094.peg.3940 or g.2094.peg.3146 or g.2094.peg.3616 or g.2094.peg.638 or g.2094.peg.483 or g.2094.peg.3050 or g.2094.peg.407
   MetaNetX MNXR53359

5. 14-methyl-pentadecanoyl-ACP[acyl-carrier-protein] transferase, EC 2.3.1.180
   14-methyl-pentadecanoyl-ACP + Coenzyme A <=> acyl carrier protein + fa6coa,Iso-C16:0 CoA Isohexadecanoyl-CoA  (cytosol)
   Genes: g.2094.peg.483 or g.2094.peg.3050 or g.2094.peg.407 or g.2094.peg.697 or g.2094.peg.342 or g.2094.peg.3940 or g.2094.peg.3146 or g.2094.peg.638 or g.2094.peg.3616
   MetaNetX MNXR53365

6. 15-methyl-hexa-decanoyl-ACP[acyl-carrier-protein] transferase, EC 2.3.1.180
   15-methyl-hexa-decanoyl-ACP + Coenzyme A <=> acyl carrier protein + fa11coa, Iso-C17:0 CoA Isoheptadecanoyl-CoA  (cytosol)
   Genes: g.2094.peg.697 or g.2094.peg.342 or g.2094.peg.3940 or g.2094.peg.3146 or g.2094.peg.638 or g.2094.peg.3616 or g.2094.peg.483 or g.2094.peg.3050 or g.2094.peg.407
   MetaNetX MNXR53363

7. 13-methyl-tetra-decanoyl-ACP[acyl-carrier-protein] transferase, EC 2.3.1.180
   13-methyl-tetra-decanoyl-ACP + Coenzyme A <=> acyl carrier protein + fa3coa,Iso-C15:0 CoA Isopentadecanoyl-CoA  (cytosol)
   Genes: g.2094.peg.3050 or g.2094.peg.483 or g.2094.peg.407 or g.2094.peg.342 or g.2094.peg.697 or g.2094.peg.3616 or g.2094.peg.638 or g.2094.peg.3146 or g.2094.peg.3940
   MetaNetX MNXR53362

8. 12-methyl-tridecanoyl-ACP[acyl-carrier-protein] transferase, EC 2.3.1.180
   12-methyl-tridecanoyl-ACP + Coenzyme A <=> acyl carrier protein + fa1coa,Iso-C14:0 CoA Isotetradecanoyl-CoA  (cytosol)
   Genes: g.2094.peg.342 or g.2094.peg.697 or g.2094.peg.3146 or g.2094.peg.3940 or g.2094.peg.3616 or g.2094.peg.638 or g.2094.peg.483 or g.2094.peg.3050 or g.2094.peg.407
   MetaNetX MNXR53364

9. 3-methylbutanoyl-CoA[acyl-carrier-protein] transferase, EC 2.3.1.180
   acyl carrier protein + Isovaleryl-CoA <=> 3-methylbutanoyl-ACP,isovaleryl-ACP + Coenzyme A  (cytosol)
   Genes: g.2094.peg.638 or g.2094.peg.3616 or g.2094.peg.3146 or g.2094.peg.3940 or g.2094.peg.697 or g.2094.peg.342 or g.2094.peg.407 or g.2094.peg.3050 or g.2094.peg.483
   MetaNetX MNXR53358

10. hexadecanoyl-ACP[acyl-carrier-protein] transferase, EC 2.3.1.180
   Coenzyme A + Palmitoyl-ACP (n-C16:0ACP) <=> acyl carrier protein + Palmitoyl-CoA (n-C16:0CoA)  (cytosol)
   Genes: g.2094.peg.407 or g.2094.peg.483 or g.2094.peg.3050 or g.2094.peg.3940 or g.2094.peg.3146 or g.2094.peg.3616 or g.2094.peg.638 or g.2094.peg.342 or g.2094.peg.697
   MetaNetX MNXR78083

11. stearyl-ACP[acyl-carrier-protein] transferase, EC 2.3.1.180
   Coenzyme A + Octadecanoyl-ACP (n-C18:0ACP) <=> acyl carrier protein + Stearoyl-CoA (n-C18:0CoA)  (cytosol)
   Genes: g.2094.peg.407 or g.2094.peg.3050 or g.2094.peg.483 or g.2094.peg.638 or g.2094.peg.3616 or g.2094.peg.3940 or g.2094.peg.3146 or g.2094.peg.697 or g.2094.peg.342
   MetaNetX MNXR53368

12. tetradecanoyl-ACP[acyl-carrier-protein] transferase, EC 2.3.1.180
   Coenzyme A + Myristoyl-ACP (n-C14:0ACP) <=> acyl carrier protein + Tetradecanoyl-CoA (n-C14:0CoA)  (cytosol)
   Genes: g.2094.peg.3616 or g.2094.peg.638 or g.2094.peg.3940 or g.2094.peg.3146 or g.2094.peg.342 or g.2094.peg.697 or g.2094.peg.407 or g.2094.peg.3050 or g.2094.peg.483
   MetaNetX MNXR53366

13. myristoyl-1-acylglycerol-3-phosphate O-acyltransferase, EC 2.3.1.51
   1-tetradecanoyl-sn-glycerol 3-phosphate + Tetradecanoyl-CoA (n-C14:0CoA) => Coenzyme A + 1,2-ditetradecanoyl-sn-glycerol 3-phosphate  (cytosol)
   Genes: g.2094.peg.538
   MetaNetX MNXR94333

14. CDP-diacylglycerol synthetase (n-C14:0), EC 2.7.7.41
   CTP + proton + 1,2-ditetradecanoyl-sn-glycerol 3-phosphate => CDP-1,2-ditetradecanoylglycerol + Diphosphate  (cytosol)
   Genes: g.2094.peg.2873
   MetaNetX MNXR82152

15. CDP-Diacylglycerol pyrophostatase (n-C14:0), EC 3.6.1.26
   CDP-1,2-ditetradecanoylglycerol + Water => CMP + 2 proton + 1,2-ditetradecanoyl-sn-glycerol 3-phosphate  (cytosol)
   Genes: g.2094.peg.4609 or g.2094.peg.1071
   MetaNetX MNXR81884

16. Phosphatidylglycerol synthase (n-C14:0), EC 2.7.8.5
   CDP-1,2-ditetradecanoylglycerol + Glycerol 3-phosphate => CMP + proton + Phosphatidylglycerophosphate (ditetradecanoyl, n-C14:0)  (cytosol)
   Genes: g.2094.peg.3693
   MetaNetX MNXR69693

17. phosphatidylglycerol phosphate phosphatase (n-C14:0), EC 3.1.3.27
   Water + Phosphatidylglycerophosphate (ditetradecanoyl, n-C14:0) => Phosphatidylglycerol (ditetradecanoyl, n-C14:0) + hydrogenphosphate  (cytosol)
   Genes: ((g.2094.peg.3740)) or ((g.2094.peg.1789))
   MetaNetX MNXR94243

18. myristoyl-cardiolipin synthase, EC 2.7.8.-
   2 Phosphatidylglycerol (ditetradecanoyl, n-C14:0) <=> cardiolipin (tetratetradecanoyl, n-C14:0) + Glycerol  (cytosol)
   Genes: g.2094.peg.1344
   MetaNetX MNXR94338

19. palmitoyl-cardiolipin synthase, EC 2.7.8.-
   2 Phosphatidylglycerol (dihexadecanoyl, n-C16:0) <=> cardiolipin (tetrahexadecanoyl, n-C16:0) + Glycerol  (cytosol)
   Genes: g.2094.peg.1344
   MetaNetX MNXR80553

20. stearoyl-cardiolipin synthase, EC 2.7.8.-
   2 Phosphatidylglycerol (dioctadecanoyl, n-C18:0) <=> cardiolipin (tetraoctadecanoyl, n-C18:0) + Glycerol  (cytosol)
   Genes: g.2094.peg.1344
   MetaNetX MNXR80555

21. anteisopentadecanoyl-cardiolipin synthase, EC 2.7.8.-
   2 Phosphatidylglycerol (12-methyl-tetradecanoyl, anteiso-C15) <=> cardiolipin (12-methyl-tetradecanoyl, anteiso-C15) + Glycerol  (cytosol)
   Genes: g.2094.peg.1344
   MetaNetX MNXR80560

22. anteisoheptadecanoyl-cardiolipin synthase, EC 2.7.8.-
   2 Phosphatidylglycerol (14-methyl-hexadecanoyl, anteiso-C17) <=> cardiolipin (14-methyl-hexadecanoyl, anteiso-C17) + Glycerol  (cytosol)
   Genes: g.2094.peg.1344
   MetaNetX MNXR80557

23. isotetradecanoyl-cardiolipin synthase, EC 2.7.8.-
   2 Phosphatidylglycerol (12-methyltridecanoyl, iso-C14) <=> cardiolipin (12-methyl-tridecanoyl, iso-C14) + Glycerol  (cytosol)
   Genes: g.2094.peg.1344
   MetaNetX MNXR80558

24. isopentadecanoyl-cardiolipin synthase, EC 2.7.8.-
   2 Phosphatidylglycerol (13-methyltetradecanoyl, iso-C15) <=> cardiolipin (13-methyl-tetradecanoyl, iso-C15) + Glycerol  (cytosol)
   Genes: g.2094.peg.1344
   MetaNetX MNXR80559

25. isohexadecanoyl-cardiolipin synthase, EC 2.7.8.-
   2 Phosphatidylglycerol (14-methylpentadecanoyl, iso-C16) <=> cardiolipin (14-methyl-pentadecanoyl, iso-C16) + Glycerol  (cytosol)
   Genes: g.2094.peg.1344
   MetaNetX MNXR80561

26. isoheptadecanoyl-cardiolipin synthase, EC 2.7.8.-
   2 Phosphatidylglycerol (15-methyl-hexadecanoyl, iso-C17) <=> cardiolipin (15-methyl-hexadecanoyl, iso-C17) + Glycerol  (cytosol)
   Genes: g.2094.peg.1344
   MetaNetX MNXR80556

27. Glycerol dehydrogenase, EC 1.1.1.6
   Glycerol + Nicotinamide adenine dinucleotide => glycerone + proton + Nicotinamide adenine dinucleotide - reduced  (cytosol)
   Genes: ((g.2094.peg.4268 or g.2094.peg.2714 or g.2094.peg.4624)) or ((g.2094.peg.2714 or g.2094.peg.4268 or g.2094.peg.4624))
   MetaNetX MNXR69172

28. Glycerol Kinase, EC 2.7.1.30
   ATP + Glycerol => ADP + Glycerol 3-phosphate + proton  (cytosol)
   Genes: g.2094.peg.2947
   Rhea 21647; KEGG R00847; MetaNetX MNXR100348

29. glycerol-3-phosphate acyltransferase (C12:0), EC 2.3.1.15
   Dodecanoyl-ACP (n-C12:0ACP) + Glycerol 3-phosphate => 1-acyl-sn-glycerol 3-phosphate(2-) + acyl carrier protein  (cytosol)
   Genes: ((g.2094.peg.2641)) or ((g.2094.peg.985) and (g.2094.peg.813))
   MetaNetX MNXR55513

30. 1-tetradecanoyl-sn-glycerol 3-phosphate O-acyltransferase (n-C12:0), EC 2.3.1.51
   1-acyl-sn-glycerol 3-phosphate(2-) + Dodecanoyl-ACP (n-C12:0ACP) => acyl carrier protein + 1,2-didodecanoyl-sn-glycerol 3-phosphate  (cytosol)
   Genes: g.2094.peg.538
   MetaNetX MNXR68311

31. CDP-diacylglycerol synthetase (n-C12:0), EC 2.7.7.41
   CTP + proton + 1,2-didodecanoyl-sn-glycerol 3-phosphate => CDP-1,2-didodecanoylglycerol + Diphosphate  (cytosol)
   Genes: g.2094.peg.2873
   MetaNetX MNXR68647

32. CDP-Diacylglycerol pyrophostatase (n-C12:0), EC 3.6.1.26
   CDP-1,2-didodecanoylglycerol + Water => CMP + 2 proton + 1,2-didodecanoyl-sn-glycerol 3-phosphate  (cytosol)
   Genes: g.2094.peg.4609 or g.2094.peg.1071
   MetaNetX MNXR68488

33. Phosphatidylglycerol synthase (n-C12:0), EC 2.7.8.5
   CDP-1,2-didodecanoylglycerol + Glycerol 3-phosphate => CMP + proton + Phosphatidylglycerophosphate (didodecanoyl, n-C12:0)  (cytosol)
   Genes: g.2094.peg.3693
   MetaNetX MNXR69692

34. phosphatidylglycerol phosphate phosphatase (n-C14:0), EC 3.1.3.27
   Water + Phosphatidylglycerophosphate (didodecanoyl, n-C12:0) => Phosphatidylglycerol (didodecanoyl, n-C12:0) + hydrogenphosphate  (cytosol)
   Genes: ((g.2094.peg.3740)) or ((g.2094.peg.1789))
   MetaNetX MNXR69680

35. Phosphatidylserine syntase (n-C12:0), EC 2.7.8.8
   CDP-1,2-didodecanoylglycerol + L-serine => CMP + proton + phosphatidylserine (didodecanoyl, n-C12:0)  (cytosol)
   Genes: g.2094.peg.3449
   MetaNetX MNXR69812

36. Phosphatidylserine decarboxylase (n-C12:0), EC 4.1.1.65
   proton + phosphatidylserine (didodecanoyl, n-C12:0) => Carbon dioxide + phosphatidylethanolamine (didodecanoyl, n-C12:0)  (cytosol)
   Genes: g.2094.peg.3045
   MetaNetX MNXR84034

37. Lysophospholipase L1 (2-acylglycerophosphotidate, n-C12:0), EC 3.1.1.5
   1-acyl-sn-glycerol 3-phosphate(2-) + Water => laurate + Glycerol 3-phosphate + proton  (cytosol)
   Genes: g.2094.peg.1115
   MetaNetX MNXR3269

38. glycerol-3-phosphate acyltransferase (C14:0), EC 2.3.1.15
   Glycerol 3-phosphate + Myristoyl-ACP (n-C14:0ACP) => 1-tetradecanoyl-sn-glycerol 3-phosphate + acyl carrier protein  (cytosol)
   Genes: ((g.2094.peg.2641)) or ((g.2094.peg.985) and (g.2094.peg.813))
   MetaNetX MNXR69065

39. 1-tetradecanoyl-sn-glycerol 3-phosphate O-acyltransferase (n-C14:0), EC 2.3.1.51
   1-tetradecanoyl-sn-glycerol 3-phosphate + Myristoyl-ACP (n-C14:0ACP) => acyl carrier protein + 1,2-ditetradecanoyl-sn-glycerol 3-phosphate  (cytosol)
   Genes: g.2094.peg.538
   MetaNetX MNXR81582

40. Lysophospholipase L1 (2-acylglycerophosphotidate, n-C14:0), EC 3.1.1.5
   1-tetradecanoyl-sn-glycerol 3-phosphate + Water => Glycerol 3-phosphate + proton + tetradecanoate (n-C14:0)  (cytosol)
   Genes: g.2094.peg.1115
   MetaNetX MNXR3270

41. glycerol-3-phosphate acyltransferase (C14:1), EC 2.3.1.15
   Glycerol 3-phosphate + cis-tetradec-7-enoyl-[acyl-carrier protein] (n-C14:1) => 1-tetradec-7-enoyl-sn-glycerol 3-phosphate + acyl carrier protein  (cytosol)
   Genes: ((g.2094.peg.2641)) or ((g.2094.peg.813) and (g.2094.peg.985))
   MetaNetX MNXR69066

42. 1-tetradec-7-enoyl-sn-glycerol 3-phosphate O-acyltransferase (n-C14:1), EC 2.3.1.51
   1-tetradec-7-enoyl-sn-glycerol 3-phosphate + cis-tetradec-7-enoyl-[acyl-carrier protein] (n-C14:1) => acyl carrier protein + 1,2-ditetradec-7-enoyl-sn-glycerol 3-phosphate  (cytosol)
   Genes: g.2094.peg.538
   MetaNetX MNXR68313

43. CDP-diacylglycerol synthetase (n-C14:1), EC 2.7.7.41
   CTP + proton + 1,2-ditetradec-7-enoyl-sn-glycerol 3-phosphate => CDP-1,2-ditetradec-7-enoylglycerol + Diphosphate  (cytosol)
   Genes: g.2094.peg.2873
   MetaNetX MNXR68649

44. CDP-Diacylglycerol pyrophostatase (n-C14:1), EC 3.6.1.26
   CDP-1,2-ditetradec-7-enoylglycerol + Water => CMP + 2 proton + 1,2-ditetradec-7-enoyl-sn-glycerol 3-phosphate  (cytosol)
   Genes: g.2094.peg.1071 or g.2094.peg.4609
   MetaNetX MNXR68490

45. Phosphatidylglycerol synthase (n-C14:1), EC 2.7.8.5
   CDP-1,2-ditetradec-7-enoylglycerol + Glycerol 3-phosphate => CMP + proton + Phosphatidylglycerophosphate (ditetradec-7-enoyl, n-C14:1)  (cytosol)
   Genes: g.2094.peg.3693
   MetaNetX MNXR69694

46. phosphatidylglycerol phosphate phosphatase (n-C14:1), EC 3.1.3.27
   Water + Phosphatidylglycerophosphate (ditetradec-7-enoyl, n-C14:1) => Phosphatidylglycerol (ditetradec-7-enoyl, n-C14:1) + hydrogenphosphate  (cytosol)
   Genes: ((g.2094.peg.3740)) or ((g.2094.peg.1789))
   MetaNetX MNXR94244

47. Phosphatidylserine syntase (n-C14:1), EC 2.7.8.8
   CDP-1,2-ditetradec-7-enoylglycerol + L-serine => CMP + proton + phosphatidylserine (ditetradec-7-enoyl, n-C14:1)  (cytosol)
   Genes: g.2094.peg.3449
   MetaNetX MNXR69814

48. Phosphatidylserine decarboxylase (n-C14:1), EC 4.1.1.65
   proton + phosphatidylserine (ditetradec-7-enoyl, n-C14:1) => Carbon dioxide + phosphatidylethanolamine (ditetradec-7-enoyl, n-C14:1)  (cytosol)
   Genes: g.2094.peg.3045
   MetaNetX MNXR94266

49. Lysophospholipase L1 (2-acylglycerophosphotidate, n-C14:1), EC 3.1.1.5
   1-tetradec-7-enoyl-sn-glycerol 3-phosphate + Water => Glycerol 3-phosphate + proton + tetradecenoate (n-C14:1)  (cytosol)
   Genes: g.2094.peg.1115
   MetaNetX MNXR69333

50. glycerol-3-phosphate acyltransferase (C16:0), EC 2.3.1.15
   Glycerol 3-phosphate + Palmitoyl-ACP (n-C16:0ACP) => 1-hexadecanoyl-sn-glycerol 3-phosphate + acyl carrier protein  (cytosol)
   Genes: ((g.2094.peg.2641)) or ((g.2094.peg.813) and (g.2094.peg.985))
   MetaNetX MNXR69067

51. palmitoyl-1-acylglycerol-3-phosphate O-acyltransferase, EC 2.3.1.51
   1-hexadecanoyl-sn-glycerol 3-phosphate + Palmitoyl-CoA (n-C16:0CoA) => Coenzyme A + 1,2-dihexadecanoyl-sn-glycerol 3-phosphate  (cytosol)
   Genes: g.2094.peg.538
   MetaNetX MNXR94332

52. CDP-diacylglycerol synthetase (n-C16:0), EC 2.7.7.41
   CTP + proton + 1,2-dihexadecanoyl-sn-glycerol 3-phosphate => CDP-1,2-dihexadecanoylglycerol + Diphosphate  (cytosol)
   Genes: g.2094.peg.2873
   MetaNetX MNXR82153

53. CDP-Diacylglycerol pyrophostatase (n-C16:0), EC 3.6.1.26
   CDP-1,2-dihexadecanoylglycerol + Water => CMP + 2 proton + 1,2-dihexadecanoyl-sn-glycerol 3-phosphate  (cytosol)
   Genes: g.2094.peg.4609 or g.2094.peg.1071
   MetaNetX MNXR81885

54. Phosphatidylglycerol synthase (n-C16:0), EC 2.7.8.5
   CDP-1,2-dihexadecanoylglycerol + Glycerol 3-phosphate => CMP + proton + Phosphatidylglycerophosphate (dihexadecanoyl, n-C16:0)  (cytosol)
   Genes: g.2094.peg.3693
   MetaNetX MNXR69695

55. phosphatidylglycerol phosphate phosphatase (n-C16:0), EC 3.1.3.27
   Water + Phosphatidylglycerophosphate (dihexadecanoyl, n-C16:0) => Phosphatidylglycerol (dihexadecanoyl, n-C16:0) + hydrogenphosphate  (cytosol)
   Genes: ((g.2094.peg.3740)) or ((g.2094.peg.1789))
   MetaNetX MNXR69683

56. Phosphatidylserine syntase (n-C16:0), EC 2.7.8.8
   CDP-1,2-dihexadecanoylglycerol + L-serine => CMP + proton + phosphatidylserine (dihexadecanoyl, n-C16:0)  (cytosol)
   Genes: g.2094.peg.3449
   MetaNetX MNXR69815

57. Phosphatidylserine decarboxylase (n-C16:0), EC 4.1.1.65
   proton + phosphatidylserine (dihexadecanoyl, n-C16:0) => Carbon dioxide + phosphatidylethanolamine (dihexadecanoyl, n-C16:0)  (cytosol)
   Genes: g.2094.peg.3045
   MetaNetX MNXR69804

58. 1-hexadecanoyl-sn-glycerol 3-phosphate O-acyltransferase (n-C16:0), EC 2.3.1.51
   1-hexadecanoyl-sn-glycerol 3-phosphate + Palmitoyl-ACP (n-C16:0ACP) => acyl carrier protein + 1,2-dihexadecanoyl-sn-glycerol 3-phosphate  (cytosol)
   Genes: g.2094.peg.538
   MetaNetX MNXR81583

59. Lysophospholipase L1 (2-acylglycerophosphotidate, n-C16:0), EC 3.1.1.5
   1-hexadecanoyl-sn-glycerol 3-phosphate + Water => Glycerol 3-phosphate + proton + Hexadecanoate (n-C16:0)  (cytosol)
   Genes: g.2094.peg.1115
   MetaNetX MNXR69334

60. glycerol-3-phosphate acyltransferase (C16:1), EC 2.3.1.15
   Glycerol 3-phosphate + cis-hexadec-9-enoyl-[acyl-carrier protein] (n-C16:1) => 1-hexadec-9-enoyl-sn-glycerol 3-phosphate + acyl carrier protein  (cytosol)
   Genes: ((g.2094.peg.2641)) or ((g.2094.peg.813) and (g.2094.peg.985))
   MetaNetX MNXR82925

61. 1-hexadec-7-enoyl-sn-glycerol 3-phosphate O-acyltransferase (n-C16:1), EC 2.3.1.51
   1-hexadec-9-enoyl-sn-glycerol 3-phosphate + cis-hexadec-9-enoyl-[acyl-carrier protein] (n-C16:1) => acyl carrier protein + 1,2-dihexadec-9-enoyl-sn-glycerol 3-phosphate  (cytosol)
   Genes: g.2094.peg.538
   MetaNetX MNXR81585

62. CDP-diacylglycerol synthetase (n-C16:1), EC 2.7.7.41
   CTP + proton + 1,2-dihexadec-9-enoyl-sn-glycerol 3-phosphate => CDP-1,2-dihexadec-9-enoylglycerol + Diphosphate  (cytosol)
   Genes: g.2094.peg.2873
   MetaNetX MNXR68652

63. CDP-Diacylglycerol pyrophostatase (n-C16:1), EC 3.6.1.26
   CDP-1,2-dihexadec-9-enoylglycerol + Water => CMP + 2 proton + 1,2-dihexadec-9-enoyl-sn-glycerol 3-phosphate  (cytosol)
   Genes: g.2094.peg.4609 or g.2094.peg.1071
   MetaNetX MNXR68493

64. Phosphatidylglycerol synthase (n-C16:1), EC 2.7.8.5
   CDP-1,2-dihexadec-9-enoylglycerol + Glycerol 3-phosphate => CMP + proton + Phosphatidylglycerophosphate (dihexadec-9-enoyl, n-C16:1)  (cytosol)
   Genes: g.2094.peg.3693
   MetaNetX MNXR69697

65. phosphatidylglycerol phosphate phosphatase (n-C16:1), EC 3.1.3.27
   Water + Phosphatidylglycerophosphate (dihexadec-9-enoyl, n-C16:1) => Phosphatidylglycerol (dihexadec-9-enoyl, n-C16:1) + hydrogenphosphate  (cytosol)
   Genes: ((g.2094.peg.3740)) or ((g.2094.peg.1789))
   MetaNetX MNXR69685

66. Phosphatidylserine syntase (n-C16:1), EC 2.7.8.8
   CDP-1,2-dihexadec-9-enoylglycerol + L-serine => CMP + proton + phosphatidylserine (dihexadec-9-enoyl, n-C16:1)  (cytosol)
   Genes: g.2094.peg.3449
   MetaNetX MNXR69816

67. Phosphatidylserine decarboxylase (n-C16:1), EC 4.1.1.65
   proton + phosphatidylserine (dihexadec-9-enoyl, n-C16:1) => Carbon dioxide + phosphatidylethanolamine (dihexadec-9enoyl, n-C16:1)  (cytosol)
   Genes: g.2094.peg.3045
   MetaNetX MNXR84036

68. Lysophospholipase L1 (2-acylglycerophosphotidate, n-C16:1), EC 3.1.1.5
   1-hexadec-9-enoyl-sn-glycerol 3-phosphate + Water => Glycerol 3-phosphate + proton + Hexadecenoate (n-C16:1)  (cytosol)
   Genes: g.2094.peg.1115
   MetaNetX MNXR80380

69. glycerol-3-phosphate acyltransferase (C18:0), EC 2.3.1.15
   Glycerol 3-phosphate + Octadecanoyl-ACP (n-C18:0ACP) => 1-octadecanoyl-sn-glycerol 3-phosphate + acyl carrier protein  (cytosol)
   Genes: ((g.2094.peg.2641)) or ((g.2094.peg.813) and (g.2094.peg.985))
   MetaNetX MNXR82926

70. stearoyl-1-acylglycerol-3-phosphate O-acyltransferase, EC 2.3.1.51
   1-octadecanoyl-sn-glycerol 3-phosphate + Stearoyl-CoA (n-C18:0CoA) => Coenzyme A + 1,2-dioctadecanoyl-sn-glycerol 3-phosphate  (cytosol)
   Genes: g.2094.peg.538
   MetaNetX MNXR94334

71. CDP-diacylglycerol synthetase (n-C18:0), EC 2.7.7.41
   CTP + proton + 1,2-dioctadecanoyl-sn-glycerol 3-phosphate => CDP-1,2-dioctadecanoylglycerol + Diphosphate  (cytosol)
   Genes: g.2094.peg.2873
   MetaNetX MNXR82154

72. CDP-Diacylglycerol pyrophostatase (n-C18:0), EC 3.6.1.26
   CDP-1,2-dioctadecanoylglycerol + Water => CMP + 2 proton + 1,2-dioctadecanoyl-sn-glycerol 3-phosphate  (cytosol)
   Genes: g.2094.peg.1071 or g.2094.peg.4609
   MetaNetX MNXR81886

73. Phosphatidylglycerol synthase (n-C18:0), EC 2.7.8.5
   CDP-1,2-dioctadecanoylglycerol + Glycerol 3-phosphate => CMP + proton + Phosphatidylglycerophosphate (dioctadecanoyl, n-C18:0)  (cytosol)
   Genes: g.2094.peg.3693
   MetaNetX MNXR69698

74. phosphatidylglycerol phosphate phosphatase (n-C18:0), EC 3.1.3.27
   Water + Phosphatidylglycerophosphate (dioctadecanoyl, n-C18:0) => Phosphatidylglycerol (dioctadecanoyl, n-C18:0) + hydrogenphosphate  (cytosol)
   Genes: ((g.2094.peg.3740)) or ((g.2094.peg.1789))
   MetaNetX MNXR69686

75. Phosphatidylserine syntase (n-C18:0), EC 2.7.8.8
   CDP-1,2-dioctadecanoylglycerol + L-serine => CMP + proton + phosphatidylserine (dioctadecanoyl, n-C18:0)  (cytosol)
   Genes: g.2094.peg.3449
   MetaNetX MNXR69817

76. Phosphatidylserine decarboxylase (n-C18:0), EC 4.1.1.65
   proton + phosphatidylserine (dioctadecanoyl, n-C18:0) => Carbon dioxide + phosphatidylethanolamine (dioctadecanoyl, n-C18:0)  (cytosol)
   Genes: g.2094.peg.3045
   MetaNetX MNXR69806

77. 1-octadecanoyl-sn-glycerol 3-phosphate O-acyltransferase (n-C18:0), EC 2.3.1.51
   1-octadecanoyl-sn-glycerol 3-phosphate + Octadecanoyl-ACP (n-C18:0ACP) => acyl carrier protein + 1,2-dioctadecanoyl-sn-glycerol 3-phosphate  (cytosol)
   Genes: g.2094.peg.538
   MetaNetX MNXR81586

78. Lysophospholipase L1 (2-acylglycerophosphotidate, n-C18:0), EC 3.1.1.5
   1-octadecanoyl-sn-glycerol 3-phosphate + Water => Glycerol 3-phosphate + proton + octadecanoate (n-C18:0)  (cytosol)
   Genes: g.2094.peg.1115
   MetaNetX MNXR69336

79. glycerol-3-phosphate acyltransferase (C18:1), EC 2.3.1.15
   Glycerol 3-phosphate + cis-octadec-11-enoyl-[acyl-carrier protein] (n-C18:1) => 1-octadec-11-enoyl-sn-glycerol 3-phosphate + acyl carrier protein  (cytosol)
   Genes: ((g.2094.peg.2641)) or ((g.2094.peg.813) and (g.2094.peg.985))
   MetaNetX MNXR82928

80. 1-octadec-7-enoyl-sn-glycerol 3-phosphate O-acyltransferase (n-C18:1), EC 2.3.1.51
   1-octadec-11-enoyl-sn-glycerol 3-phosphate + cis-octadec-11-enoyl-[acyl-carrier protein] (n-C18:1) => acyl carrier protein + 1,2-dioctadec-11-enoyl-sn-glycerol 3-phosphate  (cytosol)
   Genes: g.2094.peg.538
   MetaNetX MNXR81588

81. CDP-diacylglycerol synthetase (n-C18:1), EC 2.7.7.41
   CTP + proton + 1,2-dioctadec-11-enoyl-sn-glycerol 3-phosphate => CDP-1,2-dioctadec-11-enoylglycerol + Diphosphate  (cytosol)
   Genes: g.2094.peg.2873
   MetaNetX MNXR68654

82. CDP-Diacylglycerol pyrophostatase (n-C18:1), EC 3.6.1.26
   CDP-1,2-dioctadec-11-enoylglycerol + Water => CMP + 2 proton + 1,2-dioctadec-11-enoyl-sn-glycerol 3-phosphate  (cytosol)
   Genes: g.2094.peg.1071 or g.2094.peg.4609
   MetaNetX MNXR68495

83. Phosphatidylglycerol synthase (n-C18:1), EC 2.7.8.5
   CDP-1,2-dioctadec-11-enoylglycerol + Glycerol 3-phosphate => CMP + proton + Phosphatidylglycerophosphate (dioctadec-11-enoyl, n-C18:1)  (cytosol)
   Genes: g.2094.peg.3693
   MetaNetX MNXR69699

84. phosphatidylglycerol phosphate phosphatase (n-C18:1), EC 3.1.3.27
   Water + Phosphatidylglycerophosphate (dioctadec-11-enoyl, n-C18:1) => Phosphatidylglycerol (dioctadec-11-enoyl, n-C18:1) + hydrogenphosphate  (cytosol)
   Genes: ((g.2094.peg.3740)) or ((g.2094.peg.1789))
   MetaNetX MNXR69687

85. Phosphatidylserine syntase (n-C18:1), EC 2.7.8.8
   CDP-1,2-dioctadec-11-enoylglycerol + L-serine => CMP + proton + phosphatidylserine (dioctadec-11-enoyl, n-C18:1)  (cytosol)
   Genes: g.2094.peg.3449
   MetaNetX MNXR69818

86. Phosphatidylserine decarboxylase (n-C18:1), EC 4.1.1.65
   proton + phosphatidylserine (dioctadec-11-enoyl, n-C18:1) => Carbon dioxide + phosphatidylethanolamine (dioctadec-11-enoyl, n-C18:1)  (cytosol)
   Genes: g.2094.peg.3045
   MetaNetX MNXR69807

87. Lysophospholipase L1 (2-acylglycerophosphotidate, n-C18:1), EC 3.1.1.5
   1-octadec-11-enoyl-sn-glycerol 3-phosphate + Water => Glycerol 3-phosphate + proton + octadecenoate (n-C18:1)  (cytosol)
   Genes: g.2094.peg.1115
   MetaNetX MNXR69337

88. anteisopentadecanoyl-glycerol-3-phosphate O-acyltransferase, EC 2.3.1.15
   fa4coa,Anteiso-C15:0 CoA Anteisopentadecanoyl-CoA + Glycerol 3-phosphate + proton => 1-anteisopentadecanoyl-sn-glycerol 3-phosphate (12-methyl-tetradecanoyl, anteiso-C15) + Coenzyme A  (cytosol)
   Genes: ((g.2094.peg.2641)) or ((g.2094.peg.985) and (g.2094.peg.813))
   MetaNetX MNXR28666

89. anteisopentadecanoyl-1-acylglycerol-3-phosphate O-acyltransferase, EC 2.3.1.51
   1-anteisopentadecanoyl-sn-glycerol 3-phosphate (12-methyl-tetradecanoyl, anteiso-C15) + fa4coa,Anteiso-C15:0 CoA Anteisopentadecanoyl-CoA => Coenzyme A + proton + 1,2-dianteisopentadecanoyl-sn-glycerol 3-phosphate (12-methyl-tetradecanoyl, anteiso-C15)  (cytosol)
   Genes: g.2094.peg.538
   MetaNetX MNXR28675

90. anteisopentadecanoyl-phosphatidate cytidylyltransferase, EC 2.7.7.41
   CTP + proton + 1,2-dianteisopentadecanoyl-sn-glycerol 3-phosphate (12-methyl-tetradecanoyl, anteiso-C15) => CDP-1,2-dianteisopentadecanoylglycerol (12-methyl-tetradecanoyl, anteiso-C15) + Diphosphate  (cytosol)
   Genes: g.2094.peg.2873
   MetaNetX MNXR80505

91. anteisopentadecanoyl-CDPdiacylglycerolsn-glycerol-3-phosphate 3-phosphatidyltransferase, EC 2.7.8.5
   CDP-1,2-dianteisopentadecanoylglycerol (12-methyl-tetradecanoyl, anteiso-C15) + Glycerol 3-phosphate => CMP + proton + Phosphatidylglycerophosphate (12-methyl-tetradecanoyl, anteiso-C15)  (cytosol)
   Genes: g.2094.peg.3693
   MetaNetX MNXR28720

92. anteisopentadecanoyl-Phosphatidylglycerophosphate phosphohydrolase, EC 3.1.3.27
   Water + Phosphatidylglycerophosphate (12-methyl-tetradecanoyl, anteiso-C15) => Phosphatidylglycerol (12-methyl-tetradecanoyl, anteiso-C15) + hydrogenphosphate  (cytosol)
   Genes: ((g.2094.peg.3740)) or ((g.2094.peg.1789))
   MetaNetX MNXR28726

93. anteisopentadecanoyl-CDPdiacylglycerol-serine O-phosphatidyltransferase, EC 2.7.8.8
   CDP-1,2-dianteisopentadecanoylglycerol (12-methyl-tetradecanoyl, anteiso-C15) + L-serine => CMP + proton + Phosphatidylserine (12-methyl-tetradecanoyl, anteiso-C15)  (cytosol)
   Genes: g.2094.peg.3449
   MetaNetX MNXR28687

94. anteisopentadecanoyl-phosphatidylserine decarboxylase, EC 4.1.1.65
   proton + Phosphatidylserine (12-methyl-tetradecanoyl, anteiso-C15) => Carbon dioxide + Phosphatidylethanolamine (12-methyl-tetradecanoyl, anteiso-C15)  (cytosol)
   Genes: g.2094.peg.3045
   MetaNetX MNXR28693

95. anteisoheptadecanoyl-glycerol-3-phosphate O-acyltransferase, EC 2.3.1.15
   fa12coa,Anteiso-C17:0 CoA Anteisoheptadecanoyl-CoA + Glycerol 3-phosphate => 1-anteisoheptadecanoyl-sn-glycerol 3-phosphate (14-methyl-hexadecanoyl, anteiso-C17) + Coenzyme A  (cytosol)
   Genes: ((g.2094.peg.2641)) or ((g.2094.peg.813) and (g.2094.peg.985))
   MetaNetX MNXR28663

96. anteisoheptadecanoyl-1-acylglycerol-3-phosphate O-acyltransferase, EC 2.3.1.51
   1-anteisoheptadecanoyl-sn-glycerol 3-phosphate (14-methyl-hexadecanoyl, anteiso-C17) + fa12coa,Anteiso-C17:0 CoA Anteisoheptadecanoyl-CoA => Coenzyme A + 1,2-dianteisoheptadecanoyl-sn-glycerol 3-phosphate (14-methyl-hexadecanoyl, anteiso-C17)  (cytosol)
   Genes: g.2094.peg.538
   MetaNetX MNXR28671